Glyoxylate and dicarboxylate metabolism in Corynebacterium casei LMG S 19264
Subsystem of EMBL GEMs Corynebacterium casei LMG S 19264, a genome-scale metabolic model of Corynebacterium casei LMG S 19264. It holds 4 reactions and 6 genes.
The model file names no subsystems; reactions are grouped by the subsystem or pathway that their identifiers have in BiGG, VMH, KEGG or MetaCyc, so a group may be only a fragment of its pathway.

reaction | equation | compartment | EC | gene rule | PMID
Glycolate oxidase | Glycolate + O2 => Glyoxylate + Hydrogen peroxide | cytosol | 1.1.3.15 | WP_025387054.1 or WP_025387211.1 | -
Glyoxylate oxidase | Glyoxylate + H2O + NAD+ => 2 H+ + NADH + Oxalate | cytosol | - | WP_006822587.1 or WP_006823286.1 or WP_025388327.1 | -
Serine-glyoxilate aminotransferase | Glyoxylate + L-Serine <=> Glycine + Hydroxypyruvate | cytosol | 2.6.1.45 | - | -
Glycine oxidase | Glycine + H2O + O2 => Glyoxylate + Hydrogen peroxide + Ammonium | cytosol | 1.4.3.19, 1.4.3.3 | WP_006821321.1 | -

Genes: WP_006822587.1, WP_006823286.1, WP_025388327.1, WP_025387054.1, WP_025387211.1, WP_006821321.1